Pathway: Pinene, camphor and geraniol degradation - Citrobacter sp. CRE-46
KEGG pathway cie00907
Organism: Citrobacter sp. CRE-46 (Prokaryotes > Bacteria > Enterobacteria > Citrobacter)
Genes are placed on KEGG's reference pathway by orthology. The organism may not use every step.
Only part of this genome's gene assignments is listed here.
Class: Metabolism > Metabolism of terpenoids and polyketides

## Reactions
- Geraniol => Geranial. Geraniol + NADP+ <=> Geranial + NADPH + H+ (R03581, EC 1.1.1.183). Catalysed by alcohol/geraniol dehydrogenase (NADP+): AN232_00920.
- 7-Methyl-3-oxo-6-octenoyl-CoA => 5-Methylhex-4-enoyl-CoA. 7-Methyl-3-oxo-6-octenoyl-CoA + CoA <=> 5-Methylhex-4-enoyl-CoA + Acetyl-CoA (R08091, EC 2.3.1.16). Catalysed by acetyl-CoA acyltransferase: fadA (AN232_03805), fadI (AN232_12140).
- (2E)-5-Methylhexa-2,4-dienoyl-CoA => 3-Hydroxy-5-methylhex-4-enoyl-CoA. (2E)-5-Methylhexa-2,4-dienoyl-CoA + H2O <=> 3-Hydroxy-5-methylhex-4-enoyl-CoA (R08093, EC 4.2.1.17). Catalysed by 3-hydroxyacyl-CoA dehydrogenase / enoyl-CoA hydratase / 3-hydroxybutyryl-CoA epimerase: fadJ (AN232_12145); 3-hydroxyacyl-CoA dehydrogenase / enoyl-CoA hydratase / 3-hydroxybutyryl-CoA epimerase / enoyl-CoA isomerase: fadB (AN232_03800).
- 3-Hydroxy-5-methylhex-4-enoyl-CoA => 5-Methyl-3-oxo-4-hexenoyl-CoA. 3-Hydroxy-5-methylhex-4-enoyl-CoA + NAD+ <=> 5-Methyl-3-oxo-4-hexenoyl-CoA + NADH + H+ (R08094, EC 1.1.1.35). Catalysed by 3-hydroxyacyl-CoA dehydrogenase / enoyl-CoA hydratase / 3-hydroxybutyryl-CoA epimerase: fadJ; 3-hydroxyacyl-CoA dehydrogenase / enoyl-CoA hydratase / 3-hydroxybutyryl-CoA epimerase / enoyl-CoA isomerase: fadB.
- 5-Methyl-3-oxo-4-hexenoyl-CoA => 3-Methylcrotonyl-CoA. 5-Methyl-3-oxo-4-hexenoyl-CoA + CoA <=> 3-Methylcrotonyl-CoA + Acetyl-CoA (R08095, EC 2.3.1.16). Catalysed by acetyl-CoA acyltransferase: fadA, fadI.
- cis-2-Methyl-5-isopropylhexa-2,5-dienoyl-CoA => 3-Hydroxy-2,6-dimethyl-5-methylene-heptanoyl-CoA. cis-2-Methyl-5-isopropylhexa-2,5-dienoyl-CoA + H2O <=> 3-Hydroxy-2,6-dimethyl-5-methylene-heptanoyl-CoA (R06411, EC 4.2.1.17). Catalysed by 3-hydroxyacyl-CoA dehydrogenase / enoyl-CoA hydratase / 3-hydroxybutyryl-CoA epimerase: fadJ; 3-hydroxyacyl-CoA dehydrogenase / enoyl-CoA hydratase / 3-hydroxybutyryl-CoA epimerase / enoyl-CoA isomerase: fadB.
- trans-2-Methyl-5-isopropylhexa-2,5-dienoyl-CoA => 3-Hydroxy-2,6-dimethyl-5-methylene-heptanoyl-CoA. trans-2-Methyl-5-isopropylhexa-2,5-dienoyl-CoA + H2O <=> 3-Hydroxy-2,6-dimethyl-5-methylene-heptanoyl-CoA (R06412, EC 4.2.1.17). Catalysed by 3-hydroxyacyl-CoA dehydrogenase / enoyl-CoA hydratase / 3-hydroxybutyryl-CoA epimerase: fadJ; 3-hydroxyacyl-CoA dehydrogenase / enoyl-CoA hydratase / 3-hydroxybutyryl-CoA epimerase / enoyl-CoA isomerase: fadB.
- Nerol => cis-Citral. Nerol + NADP+ <=> cis-Citral + NADPH + H+ (R08083, EC 1.1.1.183). Catalysed by alcohol/geraniol dehydrogenase (NADP+): AN232_00920.
